One subsystem of Path2Models BMID000000141694, a genome-scale metabolic model of Methanoplanus petrolearius (strain DSM 11571 / OCM 486 / SEBR 4847): 3 reactions and 7 genes.
The model assigns no subsystems; reactions are grouped by the KEGG pathway of their KEGG reaction, so a group may be only a fragment of its pathway. Arrows are two-way because the pipeline did not curate directions.

1. 5,10-Methylenetetrahydrofolate:glycine hydroxymethyltransferase, EC 2.1.2.1
   (6R)-5,10-methylenetetrahydrofolate + H2O + glycine <-> L-serine + (6S)-5,6,7,8-tetrahydrofolate  (intracellular)
   Genes: glyA or MetaCyc_GHOF_1253_MONOMER or MetaCyc_GHOF_734_MONOMER

2. L-aspartate:ammonia ligase (AMP-forming), EC 6.3.1.1, 6.3.5.4
   H(+) + diphosphate(3-) + AMP + L-asparagine zwitterion <-> NH4(+) + ATP + L-aspartate(1-)  (intracellular)
   Genes: asnB or MPET_RS09750 or MetaCyc_GHOF_1970_MONOMER or MetaCyc_GHOF_83_MONOMER

3. L-Asparagine amidohydrolase, EC 3.5.1.1, 3.5.1.38, 3.5.5.4
   NH4(+) + L-aspartate(1-) <-> L-asparagine zwitterion + H2O  (intracellular)
   Genes: asnB or MPET_RS09750

Subsystem: Cyanoamino acid metabolism